One subsystem of SRR9205914.asm1 (Gibbons-Lab/2021_microbiome_course_data), a genome-scale metabolic model of an organism or community that the file does not name: 46 reactions and 28 genes.
The model file names no subsystems; reactions are grouped by the subsystem or pathway that their identifiers have in BiGG, VMH, KEGG or MetaCyc, so a group may be only a fragment of its pathway.

1. 3-hydroxyacyl-[acyl-carrier-protein] dehydratase (n-C8:0), EC 2.3.1.-, 2.3.1.85, 2.3.1.86, 4.2.1.58, 4.2.1.59, 4.2.1.61
   (R)-3-Hydroxyoctanoyl-[acyl-carrier protein] -> H2O + Trans-Oct-2-enoyl-[acyl-carrier protein]  (cytosol)
   Genes: k141_26_10

2. Enoyl-[acyl-carrier-protein] reductase (NADH) (n-C8:0), EC 2.3.1.-
   H+ + Nicotinamide adenine dinucleotide - reduced + Trans-Oct-2-enoyl-[acyl-carrier protein] -> Nicotinamide adenine dinucleotide + Octanoyl-ACP (n-C8:0ACP)  (cytosol)
   Genes: k141_29_20

3. Fatty-acyl-ACP hydrolase, EC 3.1.2.21
   H2O + Octanoyl-ACP (n-C8:0ACP) -> Acyl carrier protein + H+ + Octanoate (n-C8:0)  (cytosol)

4. Acyl-[acyl-carrier-protein] synthetase  (n-C14:1), EC 6.2.1.20
   Acyl carrier protein + ATP + Tetradecenoate (n-C14:1) -> AMP + Diphosphate + Cis-tetradec-7-enoyl-[acyl-carrier protein] (n-C14:1)  (cytosol)
   Genes: k141_55_32 or k141_7_9

5. Acyl-[acyl-carrier-protein] synthetase  (n-C16:1)
   Acyl carrier protein + ATP + Hexadecenoate (n-C16:1) -> AMP + Cis-hexadec-9-enoyl-[acyl-carrier protein] (n-C16:1) + Diphosphate  (cytosol)
   Genes: k141_55_32 or k141_7_9

6. Acyl-[acyl-carrier-protein] synthetase  (n-C12:0), EC 6.2.1.
   Acyl carrier protein + ATP + Dodecanoate (n-C12:0) -> AMP + Dodecanoyl-ACP (n-C12:0ACP) + Diphosphate  (cytosol)
   Genes: k141_55_32 or k141_7_9

7. Acyl-[acyl-carrier-protein] synthetase  (n-C8:0), EC 6.2.1.
   Acyl carrier protein + ATP + Octanoate (n-C8:0) -> AMP + Octanoyl-ACP (n-C8:0ACP) + Diphosphate  (cytosol)
   Genes: k141_55_32 or k141_7_9

8. D-alanine-D-alanine ligase (reversible), EC 6.3.2.4
   2 D-Alanine + ATP <-> ADP + D-Alanyl-D-alanine + H+ + Phosphate  (cytosol)
   Genes: k141_41_149 or k141_65_163

9. UDP-N-acetylmuramoyl-L-alanyl-D-glutamyl-meso-2,6-diaminopimeloyl-D-alanyl-D-alanine synthetase, EC 6.3.2.10
   D-Alanyl-D-alanine + ATP + UDP-N-acetylmuramoyl-L-alanyl-D-gamma-glutamyl-meso-2,6-diaminopimelate -> ADP + H+ + Phosphate + UDP-N-acetylmuramoyl-L-alanyl-D-glutamyl-meso-2,6-diaminopimeloyl-D-alanyl-D-alanine  (cytosol)
   Genes: k141_12_16

10. Phospho-N-acetylmuramoyl-pentapeptide-transferase (meso-2,6-diaminopimelate), EC 2.7.8.13
   Undecaprenyl phosphate + UDP-N-acetylmuramoyl-L-alanyl-D-glutamyl-meso-2,6-diaminopimeloyl-D-alanyl-D-alanine -> Undecaprenyl-diphospho-N-acetylmuramoyl-L-alanyl-D-glutamyl-meso-2,6-diaminopimeloyl-D-alanyl-D-alanine + UMP  (cytosol)
   Genes: k141_42_131

11. UDP-N-acetylglucosamine-N-acetylmuramyl-(pentapeptide)pyrophosphoryl-undecaprenol N-acetylglucosamine transferase, EC 2.4.1.227
   UDP-N-acetyl-D-glucosamine + Undecaprenyl-diphospho-N-acetylmuramoyl-L-alanyl-D-glutamyl-meso-2,6-diaminopimeloyl-D-alanyl-D-alanine -> H+ + Undecaprenyl-diphospho-N-acetylmuramoyl-(N-acetylglucosamine)-L-ala-D-glu-meso-2,6-diaminopimeloyl-D-ala-D-ala + UDP  (cytosol)
   Genes: k141_41_89

12. Fatty-acid-CoA ligase (decanoate transport via vectoral Co-A coupling)
   ATP [cytosol] + Coenzyme A [cytosol] + Decanoate (n-C10:0) [periplasm] + H+ [periplasm] -> AMP [cytosol] + Decanoyl-CoA (n-C10:0CoA) [cytosol] + H+ [cytosol] + Diphosphate [cytosol]
   Genes: k141_1_172 or k141_45_116 or k141_55_32 or k141_65_73

13. Fatty-acid-CoA thioesterase (decanoate), EC 3.1.2.2
   Decanoyl-CoA (n-C10:0CoA) + H2O -> Coenzyme A + Decanoate (n-C10:0) + H+  (cytosol)

14. Fatty-acid-CoA ligase (dodecanoate transport via vectoral Co-A coupling)
   ATP [cytosol] + Coenzyme A [cytosol] + Dodecanoate (n-C12:0) [periplasm] + H+ [periplasm] -> AMP [cytosol] + Dodecanoyl-CoA (n-C12:0CoA) [cytosol] + H+ [cytosol] + Diphosphate [cytosol]
   Genes: k141_1_172 or k141_45_116 or k141_55_32 or k141_65_73

15. Fatty-acid-CoA thioesterase (dodecanoate), EC 3.1.2.2
   Dodecanoyl-CoA (n-C12:0CoA) + H2O -> Coenzyme A + Dodecanoate (n-C12:0) + H+  (cytosol)

16. Fatty-acid-CoA ligase (tetradecanoate transport via vectoral Co-A coupling)
   ATP [cytosol] + Coenzyme A [cytosol] + H+ [periplasm] + Tetradecanoate (n-C14:0) [periplasm] -> AMP [cytosol] + H+ [cytosol] + Diphosphate [cytosol] + Tetradecanoyl-CoA (n-C14:0CoA) [cytosol]
   Genes: k141_1_172 or k141_45_116 or k141_55_32 or k141_65_73

17. Fatty-acid-CoA thioesterase (tetradecanoate), EC 3.1.2.2
   H2O + Tetradecanoyl-CoA (n-C14:0CoA) -> Coenzyme A + H+ + Tetradecanoate (n-C14:0)  (cytosol)

18. Fatty-acid-CoA ligase (tetradecenoate transport via vectoral Co-A coupling)
   ATP [cytosol] + Coenzyme A [cytosol] + H+ [periplasm] + Tetradecenoate (n-C14:1) [periplasm] -> AMP [cytosol] + H+ [cytosol] + Diphosphate [cytosol] + Tetradecenoyl-CoA (n-C14:1CoA) [cytosol]
   Genes: k141_1_172 or k141_45_116 or k141_55_32 or k141_65_73

19. Fatty-acid-CoA thioesterase (tetradecenoate)
   H2O + Tetradecenoyl-CoA (n-C14:1CoA) -> Coenzyme A + H+ + Tetradecenoate (n-C14:1)  (cytosol)

20. Fatty-acid-CoA ligase (hexadecanoate transport via vectoral Co-A coupling)
   ATP [cytosol] + Coenzyme A [cytosol] + H+ [periplasm] + Hexadecanoate (n-C16:0) [periplasm] -> AMP [cytosol] + H+ [cytosol] + Palmitoyl-CoA (n-C16:0CoA) [cytosol] + Diphosphate [cytosol]
   Genes: k141_1_172 or k141_45_116 or k141_55_32 or k141_65_73

21. Fatty-acid-CoA thioesterase (hexadecanoate), EC 3.1.2.2, 3.1.2.22
   H2O + Palmitoyl-CoA (n-C16:0CoA) -> Coenzyme A + H+ + Hexadecanoate (n-C16:0)  (cytosol)

22. Fatty-acid-CoA ligase (hexadecenoate transport via vectoral Co-A coupling)
   ATP [cytosol] + Coenzyme A [cytosol] + H+ [periplasm] + Hexadecenoate (n-C16:1) [periplasm] -> AMP [cytosol] + H+ [cytosol] + Hexadecenoyl-CoA (n-C16:1CoA) [cytosol] + Diphosphate [cytosol]
   Genes: k141_1_172 or k141_45_116 or k141_55_32 or k141_65_73

23. Fatty-acid-CoA thioesterase (hexadecenoate)
   H2O + Hexadecenoyl-CoA (n-C16:1CoA) -> Coenzyme A + H+ + Hexadecenoate (n-C16:1)  (cytosol)

24. Fatty-acid-CoA ligase (octadecanoate transport via vectoral Co-A coupling)
   ATP [cytosol] + Coenzyme A [cytosol] + H+ [periplasm] + Octadecanoate (n-C18:0) [periplasm] -> AMP [cytosol] + H+ [cytosol] + Diphosphate [cytosol] + Stearoyl-CoA (n-C18:0CoA) [cytosol]
   Genes: k141_1_172 or k141_45_116 or k141_55_32 or k141_65_73

25. Fatty-acid-CoA thioesterase (octadecanoate), EC 3.1.2.2
   H2O + Stearoyl-CoA (n-C18:0CoA) -> Coenzyme A + H+ + Octadecanoate (n-C18:0)  (cytosol)

26. Fatty-acid-CoA ligase (octadecenoate transport via vectoral Co-A coupling)
   ATP [cytosol] + Coenzyme A [cytosol] + H+ [periplasm] + Octadecenoate (n-C18:1) [periplasm] -> AMP [cytosol] + H+ [cytosol] + Octadecenoyl-CoA (n-C18:1CoA) [cytosol] + Diphosphate [cytosol]
   Genes: k141_1_172 or k141_45_116 or k141_55_32 or k141_65_73

27. Fatty-acid-CoA thioesterase (octadecenoate)
   H2O + Octadecenoyl-CoA (n-C18:1CoA) -> Coenzyme A + H+ + Octadecenoate (n-C18:1)  (cytosol)

28. Fatty-acid-CoA ligase (hexanoate transport via vectoral Co-A coupling)
   ATP [cytosol] + Coenzyme A [cytosol] + H+ [periplasm] + Hexanoate (n-C6:0) [periplasm] -> AMP [cytosol] + H+ [cytosol] + Hexanoyl-CoA (n-C6:0CoA) [cytosol] + Diphosphate [cytosol]
   Genes: k141_1_172 or k141_45_116 or k141_55_32 or k141_65_73

29. Fatty-acid-CoA thioesterase (hexanoate)
   H2O + Hexanoyl-CoA (n-C6:0CoA) -> Coenzyme A + H+ + Hexanoate (n-C6:0)  (cytosol)

30. Fatty-acid-CoA ligase (octanoate transport via vectoral Co-A coupling)
   ATP [cytosol] + Coenzyme A [cytosol] + H+ [periplasm] + Octanoate (n-C8:0) [periplasm] -> AMP [cytosol] + H+ [cytosol] + Octanoyl-CoA (n-C8:0CoA) [cytosol] + Diphosphate [cytosol]
   Genes: k141_1_172 or k141_45_116 or k141_55_32 or k141_65_73

31. Fatty-acid-CoA thioesterase (octanoate)
   H2O + Octanoyl-CoA (n-C8:0CoA) -> Coenzyme A + H+ + Octanoate (n-C8:0)  (cytosol)

32. Glucosamine-1-phosphate N-acetyltransferase, EC 2.3.1.157, 2.3.1.4
   Acetyl-CoA + D-Glucosamine 1-phosphate -> N-Acetyl-D-glucosamine 1-phosphate + Coenzyme A + H+  (cytosol)
   Genes: k141_21_7

33. UDP-N-acetylglucosamine diphosphorylase, EC 2.7.7.23
   N-Acetyl-D-glucosamine 1-phosphate + H+ + UTP -> Diphosphate + UDP-N-acetyl-D-glucosamine  (cytosol)
   Genes: k141_21_7

34. UDP-N-acetylglucosamine 1-carboxyvinyltransferase, EC 2.5.1.7
   Phosphoenolpyruvate + UDP-N-acetyl-D-glucosamine -> Phosphate + UDP-N-acetyl-3-O-(1-carboxyvinyl)-D-glucosamine  (cytosol)
   Genes: k141_22_99

35. UDP-N-acetylenolpyruvoylglucosamine reductase, EC 1.3.1.98
   H+ + Nicotinamide adenine dinucleotide phosphate - reduced + UDP-N-acetyl-3-O-(1-carboxyvinyl)-D-glucosamine -> Nicotinamide adenine dinucleotide phosphate + UDP-N-acetylmuramate  (cytosol)
   Genes: k141_58_58

36. UDP-N-acetylmuramoyl-L-alanine synthetase, EC 6.3.2.8
   L-Alanine + ATP + UDP-N-acetylmuramate -> ADP + H+ + Phosphate + UDP-N-acetylmuramoyl-L-alanine  (cytosol)
   Genes: k141_41_90

37. UDP-N-acetylmuramoyl-L-alanyl-D-glutamate synthetase, EC 6.3.2.9
   ATP + D-Glutamate + UDP-N-acetylmuramoyl-L-alanine -> ADP + H+ + Phosphate + UDP-N-acetylmuramoyl-L-alanyl-D-glutamate  (cytosol)
   Genes: k141_42_130

38. UDP-N-acetylmuramoyl-L-alanyl-D-glutamyl-meso-2,6-diaminopimelate synthetase, EC 6.3.2.13
   Meso-2,6-Diaminoheptanedioate + ATP + UDP-N-acetylmuramoyl-L-alanyl-D-glutamate -> ADP + H+ + Phosphate + UDP-N-acetylmuramoyl-L-alanyl-D-gamma-glutamyl-meso-2,6-diaminopimelate  (cytosol)
   Genes: k141_42_132

39. UTP-glucose-1-phosphate uridylyltransferase (irreversible), EC 2.7.7.64, 2.7.7.9
   D-Glucose 1-phosphate + H+ + UTP -> Diphosphate + UDPglucose  (cytosol)
   Genes: k141_47_1

40. Glutamine-fructose-6-phosphate transaminase, EC 2.6.1.16
   D-Fructose 6-phosphate + L-Glutamine -> D-Glucosamine 6-phosphate + L-Glutamate  (cytosol)
   Genes: k141_65_18

41. Phosphoglucosamine mutase, EC 5.4.2.10
   D-Glucosamine 1-phosphate <-> D-Glucosamine 6-phosphate  (cytosol)
   Genes: k141_65_187 or k141_65_22

42. Glutamate racemase, EC 5.1.1.3
   D-Glutamate <-> L-Glutamate  (cytosol)
   Genes: k141_21_173

43. Mannose-1-phosphate guanylyltransferase (GDP), EC 2.7.7.22
   GDP + H+ + D-Mannose 1-phosphate -> GDP-D-mannose + Phosphate  (cytosol)
   Genes: k141_12_14 or k141_47_1

44. Myo-inositol 1-phosphatase, EC 3.1.3.25
   H2O + 1D-myo-Inositol 1-phosphate -> Myo-Inositol + Phosphate  (cytosol)
   Genes: k141_14_34 or k141_65_19

45. Undecaprenyl-diphosphatase
   H2O + Undecaprenyl diphosphate -> H+ + Phosphate + Undecaprenyl phosphate  (cytosol)
   Genes: k141_41_104 or k141_41_209

46. Undecaprenyl-diphosphatase (periplasm)
   H2O + Undecaprenyl diphosphate -> H+ + Phosphate + Undecaprenyl phosphate  (extracellular space)
   Genes: k141_41_104

Genes: k141_26_10, k141_55_32, k141_7_9, k141_41_149, k141_65_163, k141_29_20, k141_1_172, k141_45_116, k141_65_73, k141_21_7, k141_47_1, k141_65_18, k141_21_173, k141_12_14, k141_14_34, k141_65_19, k141_42_131, k141_65_187, k141_65_22, k141_42_132, k141_22_99, k141_41_89, k141_42_130, k141_41_90, k141_58_58, k141_41_104, k141_41_209, k141_12_16

Subsystem: Cell Envelope Biosynthesis